lane122s000544_bin.1.s (franciscozorrilla/soil_auxo): Nitrogen metabolism
Organism: an organism or community that the file does not name
12 reactions and 5 genes.
The model file names no subsystems; reactions are grouped by the subsystem or pathway that their identifiers have in BiGG, VMH, KEGG or MetaCyc, so a group may be only a fragment of its pathway.

reaction | equation | compartment | EC | gene rule | PMID
Agmatine deaminase | Agmatine + H2O -> N-Carbamoylputrescine + Ammonium | cytosol | 3.5.3.12 | NODE_2_length_1020987_cov_112_926153_61 | -
N-carbamoylputrescine amidohydrolase | N-Carbamoylputrescine + 2 H2O + H+ -> Bicarbonate + Ammonium + Putrescine | cytosol | - | - | -
Urea carboxylase | ATP + Bicarbonate + Urea <-> ADP + Allophanate + H+ + Phosphate | cytosol | 6.3.4.6 | NODE_1_length_2128098_cov_95_834538_2064 | -
Allophanate hydrolase | Allophanate + H2O + 3 H+ -> 2 CO2 + 2 Ammonium | cytosol | 3.5.1.54 | NODE_1_length_2128098_cov_95_834538_2064 | -
Allantoinase | Allantoin + H2O -> Allantoate + H+ | cytosol | 3.5.2.5 | - | -
NADH:flavorubredoxin oxidoreductase | H+ + NADH + 2 Nitric oxide -> H2O + Nitrous oxide + NAD+ | cytosol | 1.7.1.14 | NODE_7_length_171941_cov_135_889895_101 | -
Nitrous oxide reductase (nadh) | H+ + Nitrous oxide + NADH -> H2O + Nitrogen + NAD+ | cytosol | 1.7.99.6 | NODE_2_length_1020987_cov_112_926153_14 | -
Nitrate reductase (Ubiquinol-8) | Nitrate [periplasm] + Ubiquinol-8 [cytosol] -> H2O [periplasm] + Nitrite [periplasm] + Ubiquinone-8 [cytosol] | several | - | - | -
Nitrite Reductase (Ubiquinole-8, periplasm) | 2 H+ [periplasm] + Nitrite [periplasm] + 3 Ubiquinol-8 [cytosol] -> 2 H2O [periplasm] + Ammonium [periplasm] + 3 Ubiquinone-8 [cytosol] | several | - | - | -
Nitric oxide dioxygenase | NADH + 2 Nitric oxide + 2 O2 -> H+ + NAD+ + 2 Nitrate | cytosol | 1.14.12.17 | NODE_1_length_2128098_cov_95_834538_502 | -
Nitric oxide dioxygenase | NADPH + 2 Nitric oxide + 2 O2 -> H+ + NADP+ + 2 Nitrate | cytosol | 1.14.12.17 | NODE_1_length_2128098_cov_95_834538_502 | -
Ureidoglycolate hydrolase | H2O + 2 H+ + (-)-Ureidoglycolate -> CO2 + Glyoxylate + 2 Ammonium | cytosol | 3.5.1.116, 3.5.3.19 | - | -